# Cyanoamino acid metabolism - Campylobacter fetus subsp. testudinum pet-3
KEGG pathway cfp00460
Organism: Campylobacter fetus subsp. testudinum pet-3 (Prokaryotes > Bacteria > Campylobacterota > Campylobacter)
Derived from the reference map by orthology, which does not show that the pathway is active here.
Class: Metabolism > Metabolism of other amino acids

[Reactions]
alpha-Aminopropiononitrile => Alanine. alpha-Aminopropiononitrile + 2 H2O <=> Alanine + Ammonia (R03542, EC 3.5.5.1). Catalysed by nitrilase: CR44_03145.
gamma-Amino-gamma-cyanobutanoate => Glutamate. gamma-Amino-gamma-cyanobutanoate + 2 H2O <=> Glutamate + Ammonia (R01887, EC 3.5.5.1). Catalysed by nitrilase: CR44_03145.
L-Asparagine => L-Aspartate. L-Asparagine + H2O <=> L-Aspartate + Ammonia (R00485, EC 3.5.1.1). Catalysed by L-asparaginase: ansB (CR44_05100).
Glycine <=> L-Serine. 5,10-Methylenetetrahydrofolate + Glycine + H2O <=> Tetrahydrofolate + L-Serine (R00945, EC 2.1.2.1). Catalysed by glycine hydroxymethyltransferase: glyA (CR44_05690).
